Yersinia pestis CO92_GCF_000009065.1.seed (wupeng1998/PEAR): Propanoate metabolism
Organism: Yersinia pestis CO92
7 reactions and 6 genes.
The model file names no subsystems; reactions are grouped by the subsystem or pathway that their identifiers have in BiGG, VMH, KEGG or MetaCyc, so a group may be only a fragment of its pathway.

1. propanoyl-CoA:formate C-propanoyltransferase, EC 2.3.1.-, 2.3.1.54
   CoA + 2-Oxobutyrate <-> Formate + Propionyl-CoA  (cytosol)
   Genes: pflB [WP_002211332.1]

2. propanoyl-CoA:phosphate propanoyltransferase, EC 2.3.1.-, 2.3.1.222, 2.3.1.8
   Phosphate + Propionyl-CoA <-> CoA + Propionyl phosphate  (cytosol)
   Genes: pta [WP_002265141.1]

3. glycerone-phosphate phosphate-lyase (methylglyoxal-forming), EC 4.2.3.3
   Glycerone-phosphate -> Phosphate + 2-Oxopropanal  (cytosol)
   Genes: YPO_RS08195 [WP_002213060.1]

4. aldose reductase (methylglyoxal), EC 1.1.1.-
   NADPH + H+ + 2-Oxopropanal <-> NADP + Acetol  (cytosol)
   Genes: yqhD [WP_002212174.1]

5. Propionyladenylate:CoA propionyltransferase, EC 6.2.1.1, 6.2.1.17
   CoA + Propionyladenylate -> AMP + H+ + Propionyl-CoA  (cytosol)
   Genes: acs [WP_002209031.1]

6. Propane-1,3-diol:NAD+ 1-oxidoreductase, EC 1.1.1.1, 1.1.1.202
   NADH + H+ + Propanal <-> NAD + Optal  (cytosol)
   Genes: adhE [WP_002210657.1]

7. 2-oxobutanoate:ferredoxin 2-oxidoreductase (CoA-propanoylating), EC 1.2.7.1, 1.2.7.2
   CoA + 2-Oxobutyrate + 2 Oxidizedferredoxin -> CO2 + H+ + Propionyl-CoA + 2 Reducedferredoxin  (cytosol)

Genes: pflB, YPO_RS08195, pta, acs, yqhD, adhE